A KEGG organism pathway
Organism: Corynebacterium mustelae (Prokaryotes > Bacteria > Actinomycetota > Corynebacterium)
Derived from the reference map by orthology, which does not show that the pathway is active here.

[Reaction sequence 1 (genes listed for only part of it)]
Step 1: trans-Cinnamate => cis-3-(3-Carboxyethenyl)-3,5-cyclohexadiene-1,2-diol. trans-Cinnamate + Oxygen + NADH + H+ <=> cis-3-(3-Carboxyethenyl)-3,5-cyclohexadiene-1,2-diol + NAD+ (R06783, EC 1.14.12.19). Catalysed by 3-phenylpropionate/trans-cinnamate dioxygenase ferredoxin reductase component: hcaD (CMUST_15090); 3-phenylpropionate/trans-cinnamate dioxygenase subunit alpha: hcaE (CMUST_15080); 3-phenylpropionate/trans-cinnamate dioxygenase ferredoxin component: CMUST_15085.
Step 2: cis-3-(3-Carboxyethenyl)-3,5-cyclohexadiene-1,2-diol => trans-2,3-Dihydroxycinnamate. cis-3-(3-Carboxyethenyl)-3,5-cyclohexadiene-1,2-diol + NAD+ <=> trans-2,3-Dihydroxycinnamate + NADH + H+ (R06785, EC 1.3.1.87). Catalysed by 2,3-dihydroxy-2,3-dihydrophenylpropionate dehydrogenase: hcaB (CMUST_15100).
Step 3: From the substrate of step 1: trans-Cinnamate => trans-3-Hydroxycinnamate. Reaction R06781. No gene is listed for this step.
Step 4: trans-3-Hydroxycinnamate => trans-2,3-Dihydroxycinnamate. Reaction R06787. No gene is listed for this step.
Step 5: trans-2,3-Dihydroxycinnamate => 2-Hydroxy-6-ketononatrienedioate. trans-2,3-Dihydroxycinnamate + Oxygen <=> 2-Hydroxy-6-ketononatrienedioate (R06788, EC 1.13.11.16). Catalysed by 2,3-dihydroxyphenylpropionate 1,2-dioxygenase: mhpB (CMUST_15055).
Step 6: 2-Hydroxy-6-ketononatrienedioate => 2-Hydroxy-2,4-pentadienoate. 2-Hydroxy-6-ketononatrienedioate + H2O <=> 2-Hydroxy-2,4-pentadienoate + Fumarate (R06789, EC 3.7.1.14). Catalysed by 2-hydroxy-6-oxonona-2,4-dienedioate hydrolase: CMUST_15050.
Step 7: 2-Hydroxy-2,4-pentadienoate => 4-Hydroxy-2-oxopentanoate. 2-Hydroxy-2,4-pentadienoate + H2O <=> 4-Hydroxy-2-oxopentanoate (R02601, EC 4.2.1.80). Catalysed by 2-keto-4-pentenoate hydratase: mhpD (CMUST_15060).
Step 8: 4-Hydroxy-2-oxopentanoate => Acetaldehyde. Acetaldehyde + Pyruvate <=> 4-Hydroxy-2-oxopentanoate (R00750, EC 4.1.3.39). Catalysed by 4-hydroxy 2-oxovalerate aldolase: CMUST_15070.
Step 9: Acetaldehyde => Acetyl-CoA. Acetaldehyde + CoA + NAD+ <=> Acetyl-CoA + NADH + H+ (R00228, EC 1.2.1.10). Catalysed by acetaldehyde dehydrogenase: CMUST_15065.

[Further reactions]
* Succinate + 2-Hydroxy-2,4-pentadienoate => 2-Hydroxy-6-oxonona-2,4-diene-1,9-dioate. 2-Hydroxy-2,4-pentadienoate + Succinate <=> 2-Hydroxy-6-oxonona-2,4-diene-1,9-dioate + H2O (R02603, EC 3.7.1.14). Catalysed by 2-hydroxy-6-oxonona-2,4-dienedioate hydrolase: CMUST_15050.
* 3-(2,3-Dihydroxyphenyl)propanoate => 2-Hydroxy-6-oxonona-2,4-diene-1,9-dioate. 3-(2,3-Dihydroxyphenyl)propanoate + Oxygen <=> 2-Hydroxy-6-oxonona-2,4-diene-1,9-dioate (R04376, EC 1.13.11.16). Catalysed by 2,3-dihydroxyphenylpropionate 1,2-dioxygenase: mhpB.
* Phenylpropanoate => cis-3-(Carboxy-ethyl)-3,5-cyclo-hexadiene-1,2-diol. Phenylpropanoate + Oxygen + NADH + H+ <=> cis-3-(Carboxy-ethyl)-3,5-cyclo-hexadiene-1,2-diol + NAD+ (R06782, EC 1.14.12.19). Catalysed by 3-phenylpropionate/trans-cinnamate dioxygenase ferredoxin reductase component: hcaD; 3-phenylpropionate/trans-cinnamate dioxygenase subunit alpha: hcaE; 3-phenylpropionate/trans-cinnamate dioxygenase ferredoxin component: CMUST_15085.
* cis-3-(Carboxy-ethyl)-3,5-cyclo-hexadiene-1,2-diol => 3-(2,3-Dihydroxyphenyl)propanoate. cis-3-(Carboxy-ethyl)-3,5-cyclo-hexadiene-1,2-diol + NAD+ <=> 3-(2,3-Dihydroxyphenyl)propanoate + NADH + H+ (R06784, EC 1.3.1.87). Catalysed by 2,3-dihydroxy-2,3-dihydrophenylpropionate dehydrogenase: hcaB.
* 1-Hydroxymethylnaphthalene => 1-Naphthaldehyde. 1-Hydroxymethylnaphthalene + NAD+ <=> 1-Naphthaldehyde + NADH + H+ (R06917, EC 1.1.1.1). Catalysed by alcohol dehydrogenase, propanol-preferring: CMUST_13755.
* (2-Naphthyl)methanol => 2-Naphthaldehyde. (2-Naphthyl)methanol + NAD+ <=> 2-Naphthaldehyde + NADH + H+ (R06927, EC 1.1.1.1). Catalysed by alcohol dehydrogenase, propanol-preferring: CMUST_13755.

This pathway is Degradation of aromatic compounds - Corynebacterium mustelae.
KEGG pathway cmv01220
Class: Pathway map
